Citrate cycle (TCA cycle) in Burkholderia rhizoxinica (strain DSM 19002 / CIP 109453 / HKI 454)
Subsystem of Path2Models BMID000000141140, a genome-scale metabolic model of Burkholderia rhizoxinica (strain DSM 19002 / CIP 109453 / HKI 454). It holds 25 reactions and 38 genes.
The model assigns no subsystems; reactions are grouped by the KEGG pathway of their KEGG reaction, so a group may be only a fragment of its pathway. Arrows are two-way because the pipeline did not curate directions.

1. oxalosuccinate carboxy-lyase (2-oxoglutarate-forming), EC 1.1.1.41, 1.1.1.42, 4.1.1.-
   H(+) + oxalatosuccinate(3-) <-> CO(2) + 2-oxoglutarate  (intracellular)
   Genes: RBRH_00946 or MetaCyc_GJIB_548_MONOMER
   KEGG R00268

2. R00621, EC 1.2.4.2
   2 H(+) + 2-oxoglutarate + Thiamine diphosphate <-> CO(2) + 3-Carboxy-1-hydroxypropyl-ThPP  (intracellular)
   Genes: RBRH_03624 or RBRH_03621 or RBRH_03623 or RBRH_03818
   KEGG R00621

3. R03316, EC 1.2.4.2
   [Dihydrolipoyllysine-residue succinyltransferase] S-succinyldihydrolipoyllysine + Thiamine diphosphate <-> 3-Carboxy-1-hydroxypropyl-ThPP + Enzyme N6-(lipoyl)lysine  (intracellular)
   Genes: RBRH_03624 or RBRH_03621 or RBRH_03623 or RBRH_03818
   KEGG R03316

4. R03270, EC 1.2.4.1
   H(+) + [Dihydrolipoyllysine-residue acetyltransferase] S-acetyldihydrolipoyllysine + Thiamine diphosphate <-> 2-Hydroxyethyl-ThPP + Enzyme N6-(lipoyl)lysine  (intracellular)
   Genes: RBRH_02970 or RBRH_02971 or RBRH_03816 or RBRH_03513 or RBRH_03621 or RBRH_03817 or RBRH_03818
   KEGG R03270

5. pyruvate:thiamin diphosphate acetaldehydetransferase (decarboxylating), EC 1.2.4.1, 2.2.1.6, 4.1.1.1
   H(+) + H(+) + pyruvate + Thiamine diphosphate <-> CO(2) + 2-Hydroxyethyl-ThPP  (intracellular)
   Genes: RBRH_02970 or RBRH_02971 or RBRH_03816 or RBRH_02508 or RBRH_02510 or RBRH_03513 or RBRH_03621 or RBRH_03817 or RBRH_03818 or MetaCyc_GJIB_2031_MONOMER
   KEGG R00014

6. GTP:oxaloacetate carboxy-lyase (adding GTP;phosphoenolpyruvate-forming), EC 4.1.1.32
   H(+) + oxaloacetate + GTP <-> CO(2) + GDP(2-) + phosphoenolpyruvate  (intracellular)
   Genes: RBRH_01276 or RBRH_03119 or MetaCyc_GJIB_2926_MONOMER
   KEGG R00431

7. ITP:oxaloacetate carboxy-lyase (adding ITP; phosphoenolpyruvate-forming), EC 4.1.1.32, 4.1.1.49
   H(+) + CO(2) + phosphoenolpyruvate + IDP <-> ITP(3-) + oxaloacetate  (intracellular)
   Genes: RBRH_01276 or RBRH_03119
   KEGG R00726

8. Succinate:CoA ligase (IDP-forming), EC 6.2.1.4
   H(+) + phosphate + IDP + succinyl-CoA(5-) <-> CoA + succinate(2-) + ITP(3-)  (intracellular)
   Genes: RBRH_01237 or RBRH_01238
   KEGG R00727

9. Succinate:CoA ligase (ADP-forming), EC 6.2.1.4, 6.2.1.5
   ADP + phosphate + succinyl-CoA(5-) <-> CoA + succinate(2-) + ATP  (intracellular)
   Genes: RBRH_01237 or RBRH_01238
   KEGG R00405

10. Succinate:CoA ligase (GDP-forming), EC 6.2.1.4
   H(+) + CoA + succinate(2-) + GTP <-> GDP(2-) + phosphate + succinyl-CoA(5-)  (intracellular)
   Genes: RBRH_01237 or RBRH_01238
   KEGG R00432

11. succinyl-CoA:enzyme N6-(dihydrolipoyl)lysine S-succinyltransferase, EC 2.3.1.61
   dihydrolipoylprotein + succinyl-CoA(5-) <-> CoA + [Dihydrolipoyllysine-residue succinyltransferase] S-succinyldihydrolipoyllysine  (intracellular)
   Genes: RBRH_03623 or RBRH_03621 or RBRH_03624 or RBRH_03818
   KEGG R02570

12. 2-oxoglutarate:ferredoxin oxidoreductase (decarboxylating), EC 1.2.7.3
   2 H(+) + CO(2) + 2 reduced ferredoxin + succinyl-CoA(5-) <-> CoA + 2 oxidized ferredoxin + 2-oxoglutarate  (intracellular)
   Genes: RBRH_03621 or RBRH_03623 or RBRH_03624 or RBRH_03818
   KEGG R01197

13. Isocitrate:NAD+ oxidoreductase (decarboxylating), EC 1.1.1.286, 1.1.1.41
   NAD(+) + isocitrate(3-) <-> NADH(2-) + CO(2) + 2-oxoglutarate  (intracellular)
   Genes: RBRH_00946
   KEGG R00709

14. pyruvate:ferredoxin 2-oxidoreductase (CoA-acetylating), EC 1.2.7.-, 1.2.7.1
   H(+) + CO(2) + reduced ferredoxin + acetyl-CoA(4-) <-> CoA + oxidized ferredoxin + pyruvate  (intracellular)
   Genes: RBRH_02970 or RBRH_02971 or RBRH_03513 or RBRH_03621 or RBRH_03816 or RBRH_03817 or RBRH_03818 or MetaCyc_GJIB_2785_MONOMER
   KEGG R01196

15. ATP:oxaloacetate carboxy-lyase (transphosphorylating;phosphoenolpyruvate-forming), EC 4.1.1.49
   CO(2) + ADP + phosphoenolpyruvate <-> ATP + oxaloacetate  (intracellular)
   Genes: RBRH_01276 or RBRH_03119
   KEGG R00341

16. acetyl-CoA:oxaloacetate C-acetyltransferase (thioester-hydrolysing), EC 2.3.3.1, 2.3.3.3, 4.1.3.7
   H2O + acetyl-CoA(4-) + oxaloacetate <-> H(+) + CoA + citrate  (intracellular)
   Genes: RBRH_00175 or RBRH_00166 or MetaCyc_GJIB_2145_MONOMER
   KEGG R00351

17. citrate hydro-lyase (cis-aconitate-forming), EC 4.2.1.3, 4.2.1.4
   H2O + cis-aconitate(3-) <-> citrate  (intracellular)
   Genes: RBRH_00163 or RBRH_00391 or MetaCyc_GJIB_2158_MONOMER or MetaCyc_GJIB_3001_MONOMER or MetaCyc_GJIB_3002_MONOMER or MetaCyc_GJIB_3003_MONOMER
   KEGG R01325

18. acetyl-CoA:oxaloacetate C-acetyltransferase [(pro-S)-carboxymethyl-forming, ADP-phosphorylating], EC 2.3.3.8, 4.1.3.6
   CoA + citrate + ATP <-> acetyl-CoA(4-) + oxaloacetate + ADP + phosphate  (intracellular)
   Genes: RBRH_00175 or RBRH_00166
   KEGG R00352

19. acetyl-CoA:enzyme N6-(dihydrolipoyl)lysine S-acetyltransferase, EC 2.3.1.12
   dihydrolipoylprotein + acetyl-CoA(4-) <-> CoA + [Dihydrolipoyllysine-residue acetyltransferase] S-acetyldihydrolipoyllysine  (intracellular)
   Genes: RBRH_03513 or RBRH_03817 or RBRH_02970 or RBRH_02971 or RBRH_03621 or RBRH_03816 or RBRH_03818
   KEGG R02569

20. (S)-malate:NAD+ oxidoreductase, EC 1.1.1.299, 1.1.1.37, 1.1.1.38
   H(+) + NADH(2-) + oxaloacetate <-> NAD(+) + (S)-malate  (intracellular)
   Genes: RBRH_00167 or MetaCyc_GJIB_2154_MONOMER
   KEGG R00342

21. (S)-malate hydro-lyase (fumarate-forming), EC 4.2.1.2
   H2O + fumarate(2-) <-> (S)-malate  (intracellular)
   Genes: RBRH_01757 or RBRH_03929 or MetaCyc_GJIB_1925_MONOMER
   KEGG R01082

22. enzyme N6-(dihydrolipoyl)lysine:NAD+ oxidoreductase, EC 1.8.1.4
   H(+) + NADH(2-) + Enzyme N6-(lipoyl)lysine <-> dihydrolipoylprotein + NAD(+)  (intracellular)
   Genes: RBRH_03621 or RBRH_03818 or RBRH_03623 or RBRH_03624 or RBRH_02970 or RBRH_02971 or RBRH_03513 or RBRH_03816 or RBRH_03817
   KEGG R07618

23. Succinate:ubiquinone oxidoreductase, EC 1.3.5.1
   succinate(2-) + Ubiquinone <-> Ubiquinol + fumarate(2-)  (intracellular)
   Genes: RBRH_00170 or RBRH_00171 or RBRH_00172 or RBRH_02777
   KEGG R02164

24. Isocitrate:NADP+ oxidoreductase, EC 1.1.1.42
   H(+) + oxalatosuccinate(3-) + NADPH <-> NADP(+) + isocitrate(3-)  (intracellular)
   Genes: RBRH_00946
   KEGG R01899

25. isocitrate hydro-lyase (cis-aconitate-forming), EC 4.2.1.3
   H2O + cis-aconitate(3-) <-> isocitrate(3-)  (intracellular)
   Genes: RBRH_00163 or RBRH_00391
   KEGG R01900

Genes: RBRH_02970, RBRH_02971, RBRH_03816, RBRH_02508, RBRH_02510, RBRH_03513, RBRH_03621, RBRH_03817, RBRH_03818, MetaCyc_GJIB_2031_MONOMER, RBRH_03623, RBRH_03624, RBRH_01276, RBRH_03119, MetaCyc_GJIB_2926_MONOMER, RBRH_01237, RBRH_01238, RBRH_00946, MetaCyc_GJIB_548_MONOMER, RBRH_01757, RBRH_03929, MetaCyc_GJIB_1925_MONOMER, RBRH_00163, RBRH_00391, MetaCyc_GJIB_2158_MONOMER, MetaCyc_GJIB_3001_MONOMER, MetaCyc_GJIB_3002_MONOMER, MetaCyc_GJIB_3003_MONOMER, RBRH_00175, RBRH_00166, MetaCyc_GJIB_2145_MONOMER, RBRH_00167, MetaCyc_GJIB_2154_MONOMER, MetaCyc_GJIB_2785_MONOMER, RBRH_00170, RBRH_00171, RBRH_00172, RBRH_02777